model_spneumoniaeR6 (BioSystemsUM/BioISO): genome-scale metabolic model of an organism or community that the file does not name
File R01978_C3_cytop.xml in the GitHub repository BioSystemsUM/BioISO.

The model has 528 reactions, 489 metabolites and 371 genes. Metabolites by compartment: cytoplasmic 349, extracellular 140.

Subsystems (reactions, genes):
- Transporters pathway: 75, 81
- Drains pathway: 67, 0
- Pyrimidine metabolism: 48, 29
- Purine metabolism: 46, 41
- Fatty acid biosynthesis: 38, 8
- Glycolysis / Gluconeogenesis: 22, 26
- Reactions with no subsystem: 21, 21
- Phenylalanine, tyrosine and tryptophan biosynthesis: 18, 21
- 2-Oxocarboxylic acid metabolism: 17, 12
- Pyruvate metabolism: 17, 19
- Arginine and proline metabolism: 16, 14
- Pentose phosphate pathway: 16, 19
- Alanine, aspartate and glutamate metabolism: 15, 16
- Cysteine and methionine metabolism: 15, 13
- Folate biosynthesis: 15, 6
- Galactose metabolism: 14, 17
- Valine, leucine and isoleucine biosynthesis: 14, 8
- Biomass Pathway: 13, 8
- One carbon pool by folate: 13, 8
- Lysine biosynthesis: 12, 7
- Peptidoglycan biosynthesis: 12, 14
- Glycine, serine and threonine metabolism: 11, 15
- Methane metabolism: 11, 21
- Glycerophospholipid metabolism: 10, 10
- Starch and sucrose metabolism: 10, 8
- Nicotinate and nicotinamide metabolism: 9, 7
- Terpenoid backbone biosynthesis: 9, 7
- Pantothenate and CoA biosynthesis: 8, 7
- Nitrogen metabolism: 7, 9
- Glycerolipid metabolism: 7, 6
- Fructose and mannose metabolism: 6, 8
- D-Glutamine and D-glutamate metabolism: 5, 7
- Riboflavin metabolism: 5, 4
- Valine, leucine and isoleucine degradation: 5, 2
- Biosynthesis of unsaturated fatty acids: 4, 3
- Citrate cycle (TCA cycle): 4, 4
- Spontaneous: 3, 3
- D-Alanine metabolism: 3, 3
- Vitamin B6 metabolism: 2, 3
- Non enzymatic: 1, 0
- beta-Alanine metabolism: 1, 2